Plant polysaccharide degradation in Enterobacter aerogenes FGI35
Subsystem of AGORA2 Enterobacter aerogenes FGI35, a genome-scale metabolic model of Enterobacter aerogenes FGI35, version 2.01. It holds 9 reactions and 8 genes.

1. UDP-apiose:apigenin 7-O-beta-D-glucoside 2-O-beta-D-apiofuranosyltransferase (ABGAFT)
   Apigenin 7-O-beta-D-glucoside + UDP-apiose ⇌ Apigenin 7-O-[beta-D-apiosyl-(1->2)-beta-D-glucoside] + proton + UDP  (cytosol)
   Genes: ENTAE_RS0120085

2. arabinotriose arabinosidase, periplasmatic (ARABASE3epp)
   Arabinotriose + 2 Water → 3 L-arabinose  (periplasm)

3. ATP:L-arabinose 1-phosphotransferase (ARABPT)
   L-arabinose + ATP ⇌ ADP + beta-L-Arabinose 1-phosphate  (cytosol)
   Genes: ENTAE_RS0100210 or WP_020077576.1

4. a-galactosidase (stachyose) (STYSGH), EC 3.2.1.22
   Water + Stachyose ⇌ D-Galactose + Raffinose  (cytosol)
   Genes: ENTAE_RS0123640
   MetaNetX MNXR35877

5. Raffinose galactohydrolase (RAFGH), EC 3.2.1.22
   Water + Raffinose → D-Galactose + Sucrose  (cytosol)
   Genes: ENTAE_RS0123640
   MetaNetX MNXR32322

6. sucrose hydrolyzing enzyme (SUCR), EC 3.2.1.26
   Water + Sucrose → D-Fructose + D-glucose  (cytosol)
   MetaNetX MNXR93687

7. raffinose hydrolyzing enzyme (RAFH), EC 3.2.1.26
   Water + Raffinose → D-Fructose + Melibiose  (cytosol)
   Genes: ENTAE_RS0117010 or ENTAE_RS0105715
   MetaNetX MNXR84097

8. a-galactosidase (melibiose) (GALS3), EC 3.2.1.22
   Water + Melibiose → D-Galactose + D-glucose  (cytosol)
   Genes: ENTAE_RS0123640
   MetaNetX MNXR93706

9. Vicianin hydrolase (VCNH)
   Benzaldehyde cyanohydrin + Vicianose ⇌ Water + (R)-Vicianin  (cytosol)
   Genes: ENTAE_RS0101530 or ENTAE_RS0101170

Genes: ENTAE_RS0120085, ENTAE_RS0100210, WP_020077576.1, ENTAE_RS0123640, ENTAE_RS0117010, ENTAE_RS0105715, ENTAE_RS0101530, ENTAE_RS0101170